# Fatty acid metabolism - Algoriphagus sanaruensis
KEGG pathway alm01212
Organism: Algoriphagus sanaruensis (Prokaryotes > Bacteria > Bacteroidota > Algoriphagus)
Projected from a reference pathway through KEGG orthologs, so not all of it need apply to this organism.
Class: Pathway map

[Fatty acid biosynthesis, elongation (module M00083, complete in this genome)]
1. Acetyl-[acyl-carrier protein] + Malonyl-[acyl-carrier protein] => Acetoacetyl-[acp]. Acetyl-[acyl-carrier protein] + Malonyl-[acyl-carrier protein] <=> Acetoacetyl-[acp] + CO2 + Acyl-carrier protein (R04355, EC 2.3.1.179). Catalysed by 3-oxoacyl-[acyl-carrier-protein] synthase II: AO498_13205.
2. Acetoacetyl-[acp] => (3R)-3-Hydroxybutanoyl-[acyl-carrier protein]. (3R)-3-Hydroxybutanoyl-[acyl-carrier protein] + NADP+ <=> Acetoacetyl-[acp] + NADPH + H+ (R04533, EC 1.1.1.100). Catalysed by 3-oxoacyl-[acyl-carrier protein] reductase: AO498_02705, AO498_16415.
3. (3R)-3-Hydroxybutanoyl-[acyl-carrier protein] => But-2-enoyl-[acyl-carrier protein]. (3R)-3-Hydroxybutanoyl-[acyl-carrier protein] <=> But-2-enoyl-[acyl-carrier protein] + H2O (R04428, EC 4.2.1.59). Catalysed by UDP-3-O-[3-hydroxymyristoyl] N-acetylglucosamine deacetylase / 3-hydroxyacyl-[acyl-carrier-protein] dehydratase: AO498_08125.
4. But-2-enoyl-[acyl-carrier protein] => Butyryl-[acp]. Butyryl-[acp] + NAD+ <=> But-2-enoyl-[acyl-carrier protein] + NADH + H+ (R04429, EC 1.3.1.9). Catalysed by enoyl-[acyl-carrier protein] reductase I: AO498_05780. Alternatively: Butyryl-[acp] + NADP+ <=> But-2-enoyl-[acyl-carrier protein] + NADPH + H+ (R04430, EC 1.3.1.10). Catalysed by enoyl-[acyl-carrier protein] reductase I: AO498_05780.
5. Butyryl-[acp] + Malonyl-[acyl-carrier protein] => 3-Oxohexanoyl-[acp]. Butyryl-[acp] + Malonyl-[acyl-carrier protein] <=> 3-Oxohexanoyl-[acp] + CO2 + Acyl-carrier protein (R04952, EC 2.3.1.179). Catalysed by 3-oxoacyl-[acyl-carrier-protein] synthase II: AO498_13205.
6. 3-Oxohexanoyl-[acp] => (3R)-3-Hydroxyhexanoyl-[acyl-carrier protein]. (3R)-3-Hydroxyhexanoyl-[acyl-carrier protein] + NADP+ <=> 3-Oxohexanoyl-[acp] + NADPH + H+ (R04953, EC 1.1.1.100). Catalysed by 3-oxoacyl-[acyl-carrier protein] reductase: AO498_02705, AO498_16415.
7. (3R)-3-Hydroxyhexanoyl-[acyl-carrier protein] => trans-Hex-2-enoyl-[acp]. (3R)-3-Hydroxyhexanoyl-[acyl-carrier protein] <=> trans-Hex-2-enoyl-[acp] + H2O (R04954, EC 4.2.1.59). Catalysed by UDP-3-O-[3-hydroxymyristoyl] N-acetylglucosamine deacetylase / 3-hydroxyacyl-[acyl-carrier-protein] dehydratase: AO498_08125.
8. trans-Hex-2-enoyl-[acp] => Hexanoyl-[acp]. Hexanoyl-[acp] + NAD+ <=> trans-Hex-2-enoyl-[acp] + NADH + H+ (R04955, EC 1.3.1.9). Catalysed by enoyl-[acyl-carrier protein] reductase I: AO498_05780. Alternatively: Hexanoyl-[acp] + NADP+ <=> trans-Hex-2-enoyl-[acp] + NADPH + H+ (R04956, EC 1.3.1.10). Catalysed by enoyl-[acyl-carrier protein] reductase I: AO498_05780.
9. Hexanoyl-[acp] + Malonyl-[acyl-carrier protein] => 3-Oxooctanoyl-[acp]. Hexanoyl-[acp] + Malonyl-[acyl-carrier protein] <=> 3-Oxooctanoyl-[acp] + CO2 + Acyl-carrier protein (R04957, EC 2.3.1.179). Catalysed by 3-oxoacyl-[acyl-carrier-protein] synthase II: AO498_13205.
10. 3-Oxooctanoyl-[acp] => (3R)-3-Hydroxyoctanoyl-[acyl-carrier protein]. (3R)-3-Hydroxyoctanoyl-[acyl-carrier protein] + NADP+ <=> 3-Oxooctanoyl-[acp] + NADPH + H+ (R04536, EC 1.1.1.100). Catalysed by 3-oxoacyl-[acyl-carrier protein] reductase: AO498_02705, AO498_16415.
11. (3R)-3-Hydroxyoctanoyl-[acyl-carrier protein] => trans-Oct-2-enoyl-[acp]. (3R)-3-Hydroxyoctanoyl-[acyl-carrier protein] <=> trans-Oct-2-enoyl-[acp] + H2O (R04537, EC 4.2.1.59). Catalysed by UDP-3-O-[3-hydroxymyristoyl] N-acetylglucosamine deacetylase / 3-hydroxyacyl-[acyl-carrier-protein] dehydratase: AO498_08125.
12. trans-Oct-2-enoyl-[acp] => Octanoyl-[acp]. Octanoyl-[acp] + NAD+ <=> trans-Oct-2-enoyl-[acp] + NADH + H+ (R04958, EC 1.3.1.9). Catalysed by enoyl-[acyl-carrier protein] reductase I: AO498_05780. Alternatively: Octanoyl-[acp] + NADP+ <=> trans-Oct-2-enoyl-[acp] + NADPH + H+ (R04959, EC 1.3.1.10). Catalysed by enoyl-[acyl-carrier protein] reductase I: AO498_05780.
13. Octanoyl-[acp] + Malonyl-[acyl-carrier protein] => 3-Oxodecanoyl-[acp]. Octanoyl-[acp] + Malonyl-[acyl-carrier protein] <=> 3-Oxodecanoyl-[acp] + CO2 + Acyl-carrier protein (R04960, EC 2.3.1.179). Catalysed by 3-oxoacyl-[acyl-carrier-protein] synthase II: AO498_13205.
14. 3-Oxodecanoyl-[acp] => (3R)-3-Hydroxydecanoyl-[acyl-carrier protein]. (3R)-3-Hydroxydecanoyl-[acyl-carrier protein] + NADP+ <=> 3-Oxodecanoyl-[acp] + NADPH (R04534, EC 1.1.1.100). Catalysed by 3-oxoacyl-[acyl-carrier protein] reductase: AO498_02705, AO498_16415.
15. (3R)-3-Hydroxydecanoyl-[acyl-carrier protein] => trans-Dec-2-enoyl-[acp]. (3R)-3-Hydroxydecanoyl-[acyl-carrier protein] <=> trans-Dec-2-enoyl-[acp] + H2O (R04535, EC 4.2.1.59). Catalysed by UDP-3-O-[3-hydroxymyristoyl] N-acetylglucosamine deacetylase / 3-hydroxyacyl-[acyl-carrier-protein] dehydratase: AO498_08125.
16. trans-Dec-2-enoyl-[acp] => Decanoyl-[acp]. Decanoyl-[acp] + NAD+ <=> trans-Dec-2-enoyl-[acp] + NADH + H+ (R04961, EC 1.3.1.9). Catalysed by enoyl-[acyl-carrier protein] reductase I: AO498_05780. Alternatively: Decanoyl-[acp] + NADP+ <=> trans-Dec-2-enoyl-[acp] + NADPH + H+ (R04962, EC 1.3.1.10). Catalysed by enoyl-[acyl-carrier protein] reductase I: AO498_05780.
17. Decanoyl-[acp] + Malonyl-[acyl-carrier protein] => 3-Oxododecanoyl-[acp]. Decanoyl-[acp] + Malonyl-[acyl-carrier protein] <=> 3-Oxododecanoyl-[acp] + CO2 + Acyl-carrier protein (R04963, EC 2.3.1.179). Catalysed by 3-oxoacyl-[acyl-carrier-protein] synthase II: AO498_13205.
18. 3-Oxododecanoyl-[acp] => (3R)-3-Hydroxydodecanoyl-[acyl-carrier protein]. (3R)-3-Hydroxydodecanoyl-[acyl-carrier protein] + NADP+ <=> 3-Oxododecanoyl-[acp] + NADPH + H+ (R04964, EC 1.1.1.100). Catalysed by 3-oxoacyl-[acyl-carrier protein] reductase: AO498_02705, AO498_16415.
19. (3R)-3-Hydroxydodecanoyl-[acyl-carrier protein] => trans-Dodec-2-enoyl-[acp]. (3R)-3-Hydroxydodecanoyl-[acyl-carrier protein] <=> trans-Dodec-2-enoyl-[acp] + H2O (R04965, EC 4.2.1.59). Catalysed by UDP-3-O-[3-hydroxymyristoyl] N-acetylglucosamine deacetylase / 3-hydroxyacyl-[acyl-carrier-protein] dehydratase: AO498_08125.
20. trans-Dodec-2-enoyl-[acp] => Dodecanoyl-[acyl-carrier protein]. Dodecanoyl-[acyl-carrier protein] + NAD+ <=> trans-Dodec-2-enoyl-[acp] + NADH + H+ (R04724, EC 1.3.1.9). Catalysed by enoyl-[acyl-carrier protein] reductase I: AO498_05780. Alternatively: Dodecanoyl-[acyl-carrier protein] + NADP+ <=> trans-Dodec-2-enoyl-[acp] + NADPH + H+ (R04725, EC 1.3.1.10). Catalysed by enoyl-[acyl-carrier protein] reductase I: AO498_05780.
21. Dodecanoyl-[acyl-carrier protein] + Malonyl-[acyl-carrier protein] => 3-Oxotetradecanoyl-[acp]. Dodecanoyl-[acyl-carrier protein] + Malonyl-[acyl-carrier protein] <=> 3-Oxotetradecanoyl-[acp] + CO2 + Acyl-carrier protein (R04726, EC 2.3.1.179). Catalysed by 3-oxoacyl-[acyl-carrier-protein] synthase II: AO498_13205.
22. 3-Oxotetradecanoyl-[acp] => (3R)-3-Hydroxytetradecanoyl-[acyl-carrier protein]. (3R)-3-Hydroxytetradecanoyl-[acyl-carrier protein] + NADP+ <=> 3-Oxotetradecanoyl-[acp] + NADPH + H+ (R04566, EC 1.1.1.100). Catalysed by 3-oxoacyl-[acyl-carrier protein] reductase: AO498_02705, AO498_16415.
23. (3R)-3-Hydroxytetradecanoyl-[acyl-carrier protein] => trans-Tetradec-2-enoyl-[acp]. (3R)-3-Hydroxytetradecanoyl-[acyl-carrier protein] <=> trans-Tetradec-2-enoyl-[acp] + H2O (R04568, EC 4.2.1.59). Catalysed by UDP-3-O-[3-hydroxymyristoyl] N-acetylglucosamine deacetylase / 3-hydroxyacyl-[acyl-carrier-protein] dehydratase: AO498_08125.
24. trans-Tetradec-2-enoyl-[acp] => Tetradecanoyl-[acp]. Tetradecanoyl-[acp] + NAD+ <=> trans-Tetradec-2-enoyl-[acp] + NADH + H+ (R04966, EC 1.3.1.9). Catalysed by enoyl-[acyl-carrier protein] reductase I: AO498_05780. Alternatively: Tetradecanoyl-[acp] + NADP+ <=> trans-Tetradec-2-enoyl-[acp] + NADPH + H+ (R04967, EC 1.3.1.10). Catalysed by enoyl-[acyl-carrier protein] reductase I: AO498_05780.
25. Tetradecanoyl-[acp] + Malonyl-[acyl-carrier protein] => 3-Oxohexadecanoyl-[acp]. Tetradecanoyl-[acp] + Malonyl-[acyl-carrier protein] <=> 3-Oxohexadecanoyl-[acp] + CO2 + Acyl-carrier protein (R04968, EC 2.3.1.179). Catalysed by 3-oxoacyl-[acyl-carrier-protein] synthase II: AO498_13205.
26. 3-Oxohexadecanoyl-[acp] => (3R)-3-Hydroxypalmitoyl-[acyl-carrier protein]. (3R)-3-Hydroxypalmitoyl-[acyl-carrier protein] + NADP+ <=> 3-Oxohexadecanoyl-[acp] + NADPH + H+ (R04543, EC 1.1.1.100). Catalysed by 3-oxoacyl-[acyl-carrier protein] reductase: AO498_02705, AO498_16415.
27. (3R)-3-Hydroxypalmitoyl-[acyl-carrier protein] => trans-Hexadec-2-enoyl-[acp]. (3R)-3-Hydroxypalmitoyl-[acyl-carrier protein] <=> trans-Hexadec-2-enoyl-[acp] + H2O (R04544, EC 4.2.1.59). Catalysed by UDP-3-O-[3-hydroxymyristoyl] N-acetylglucosamine deacetylase / 3-hydroxyacyl-[acyl-carrier-protein] dehydratase: AO498_08125.
28. trans-Hexadec-2-enoyl-[acp] => Hexadecanoyl-[acp]. Hexadecanoyl-[acp] + NAD+ <=> trans-Hexadec-2-enoyl-[acp] + NADH + H+ (R04969, EC 1.3.1.9). Catalysed by enoyl-[acyl-carrier protein] reductase I: AO498_05780. Alternatively: Hexadecanoyl-[acp] + NADP+ <=> trans-Hexadec-2-enoyl-[acp] + NADPH + H+ (R04970, EC 1.3.1.10). Catalysed by enoyl-[acyl-carrier protein] reductase I: AO498_05780.

[Fatty acid biosynthesis, initiation (module M00082, complete in this genome)]
1. Acetyl-CoA => Malonyl-CoA. ATP + Acetyl-CoA + HCO3- <=> ADP + Orthophosphate + Malonyl-CoA (R00742, EC 6.4.1.2). Catalysed by acetyl-CoA carboxylase, biotin carboxylase subunit: AO498_09425; acetyl-CoA carboxylase carboxyl transferase subunit alpha: AO498_12120; acetyl-CoA carboxylase carboxyl transferase subunit beta: AO498_01620; acetyl-CoA carboxylase biotin carboxyl carrier protein: AO498_09430.
2. Malonyl-CoA => Malonyl-[acyl-carrier protein]. Malonyl-CoA + Acyl-carrier protein <=> CoA + Malonyl-[acyl-carrier protein] (R01626, EC 2.3.1.39). Catalysed by [acyl-carrier-protein] S-malonyltransferase: AO498_16155.
3. From the substrate of step 1: Acetyl-CoA => Acetyl-[acyl-carrier protein]. Reaction R01624. No gene is listed for this step.
4. Acetyl-[acyl-carrier protein] + Malonyl-[acyl-carrier protein] => Acetoacetyl-[acp]. Reaction R04355 (AO498_13205), as in step 1 of module M00083.
  Alternative to steps 3-4: Acetyl-CoA + Malonyl-[acyl-carrier protein] => Acetoacetyl-[acp]. Acetyl-CoA + Malonyl-[acyl-carrier protein] <=> Acetoacetyl-[acp] + CoA + CO2 (R10707, EC 2.3.1.180). Catalysed by 3-oxoacyl-[acyl-carrier-protein] synthase III: AO498_09440, AO498_13370.

[beta-Oxidation (module M00087, partly present)]
1. Palmitoyl-CoA => trans-Hexadec-2-enoyl-CoA. Palmitoyl-CoA + FAD <=> trans-Hexadec-2-enoyl-CoA + FADH2 (R01279, EC 1.3.8.7, 1.3.8.8). Catalysed by acyl-CoA dehydrogenase: AO498_10595; long-chain-acyl-CoA dehydrogenase: AO498_09640.
2. trans-Hexadec-2-enoyl-CoA <=> (S)-3-Hydroxyhexadecanoyl-CoA. Reaction R04738. No gene is listed for this step.
3. (S)-3-Hydroxyhexadecanoyl-CoA <=> 3-Oxopalmitoyl-CoA. (S)-3-Hydroxyhexadecanoyl-CoA + NAD+ <=> 3-Oxopalmitoyl-CoA + NADH + H+ (R04737, EC 1.1.1.35). Catalysed by 3-hydroxyacyl-CoA dehydrogenase: AO498_02770.
4. 3-Oxopalmitoyl-CoA <=> Tetradecanoyl-CoA + Acetyl-CoA. Tetradecanoyl-CoA + Acetyl-CoA <=> CoA + 3-Oxopalmitoyl-CoA (R03991, EC 2.3.1.16). Catalysed by acetyl-CoA acyltransferase: AO498_02775.
5. Tetradecanoyl-CoA => trans-Tetradec-2-enoyl-CoA. Tetradecanoyl-CoA + FAD <=> trans-Tetradec-2-enoyl-CoA + FADH2 (R03990, EC 1.3.8.7, 1.3.8.8). Catalysed by acyl-CoA dehydrogenase: AO498_10595; long-chain-acyl-CoA dehydrogenase: AO498_09640.
6. trans-Tetradec-2-enoyl-CoA <=> (S)-3-Hydroxytetradecanoyl-CoA. Reaction R04740. No gene is listed for this step.
7. (S)-3-Hydroxytetradecanoyl-CoA <=> 3-Oxotetradecanoyl-CoA. (S)-3-Hydroxytetradecanoyl-CoA + NAD+ <=> 3-Oxotetradecanoyl-CoA + NADH (R04739, EC 1.1.1.35). Catalysed by 3-hydroxyacyl-CoA dehydrogenase: AO498_02770.
8. 3-Oxotetradecanoyl-CoA <=> Lauroyl-CoA + Acetyl-CoA. Lauroyl-CoA + Acetyl-CoA <=> CoA + 3-Oxotetradecanoyl-CoA (R03858, EC 2.3.1.16). Catalysed by acetyl-CoA acyltransferase: AO498_02775.
9. Lauroyl-CoA => 2-trans-Dodecenoyl-CoA. Lauroyl-CoA + FAD <=> 2-trans-Dodecenoyl-CoA + FADH2 (R03857, EC 1.3.8.7, 1.3.8.8). Catalysed by acyl-CoA dehydrogenase: AO498_10595; long-chain-acyl-CoA dehydrogenase: AO498_09640.
10. 2-trans-Dodecenoyl-CoA <=> (S)-3-Hydroxydodecanoyl-CoA. Reaction R04170. No gene is listed for this step.
11. (S)-3-Hydroxydodecanoyl-CoA <=> 3-Oxododecanoyl-CoA. (S)-3-Hydroxydodecanoyl-CoA + NAD+ <=> 3-Oxododecanoyl-CoA + NADH + H+ (R04741, EC 1.1.1.35). Catalysed by 3-hydroxyacyl-CoA dehydrogenase: AO498_02770.
12. 3-Oxododecanoyl-CoA <=> Decanoyl-CoA + Acetyl-CoA. Decanoyl-CoA + Acetyl-CoA <=> CoA + 3-Oxododecanoyl-CoA (R04742, EC 2.3.1.16). Catalysed by acetyl-CoA acyltransferase: AO498_02775.
13. Decanoyl-CoA => trans-Dec-2-enoyl-CoA. Decanoyl-CoA + FAD <=> trans-Dec-2-enoyl-CoA + FADH2 (R04754, EC 1.3.8.7, 1.3.8.8). Catalysed by acyl-CoA dehydrogenase: AO498_10595; long-chain-acyl-CoA dehydrogenase: AO498_09640.
14. trans-Dec-2-enoyl-CoA <=> (S)-Hydroxydecanoyl-CoA. Reaction R04744. No gene is listed for this step.
15. (S)-Hydroxydecanoyl-CoA <=> 3-Oxodecanoyl-CoA. (S)-Hydroxydecanoyl-CoA + NAD+ <=> 3-Oxodecanoyl-CoA + NADH + H+ (R04743, EC 1.1.1.35). Catalysed by 3-hydroxyacyl-CoA dehydrogenase: AO498_02770.
16. 3-Oxodecanoyl-CoA <=> Octanoyl-CoA + Acetyl-CoA. Octanoyl-CoA + Acetyl-CoA <=> CoA + 3-Oxodecanoyl-CoA (R03778, EC 2.3.1.16). Catalysed by acetyl-CoA acyltransferase: AO498_02775.
17. Octanoyl-CoA => trans-Oct-2-enoyl-CoA. Octanoyl-CoA + FAD <=> trans-Oct-2-enoyl-CoA + FADH2 (R03777, EC 1.3.8.7, 1.3.8.8). Catalysed by acyl-CoA dehydrogenase: AO498_10595; long-chain-acyl-CoA dehydrogenase: AO498_09640.
18. trans-Oct-2-enoyl-CoA <=> (S)-3-Hydroxyoctanoyl-CoA. Reaction R04746. No gene is listed for this step.
19. (S)-3-Hydroxyoctanoyl-CoA <=> 3-Oxooctanoyl-CoA. (S)-3-Hydroxyoctanoyl-CoA + NAD+ <=> 3-Oxooctanoyl-CoA + NADH + H+ (R04745, EC 1.1.1.35). Catalysed by 3-hydroxyacyl-CoA dehydrogenase: AO498_02770.
20. 3-Oxooctanoyl-CoA <=> Hexanoyl-CoA + Acetyl-CoA. Hexanoyl-CoA + Acetyl-CoA <=> CoA + 3-Oxooctanoyl-CoA (R04747, EC 2.3.1.16). Catalysed by acetyl-CoA acyltransferase: AO498_02775.
21. Hexanoyl-CoA => trans-Hex-2-enoyl-CoA. Hexanoyl-CoA + FAD <=> trans-Hex-2-enoyl-CoA + FADH2 (R04751, EC 1.3.8.7, 1.3.8.8). Catalysed by acyl-CoA dehydrogenase: AO498_10595; long-chain-acyl-CoA dehydrogenase: AO498_09640.
22. trans-Hex-2-enoyl-CoA <=> (S)-Hydroxyhexanoyl-CoA. Reaction R04749. No gene is listed for this step.
23. (S)-Hydroxyhexanoyl-CoA <=> 3-Oxohexanoyl-CoA. (S)-Hydroxyhexanoyl-CoA + NAD+ <=> 3-Oxohexanoyl-CoA + NADH + H+ (R04748, EC 1.1.1.35). Catalysed by 3-hydroxyacyl-CoA dehydrogenase: AO498_02770.
24. 3-Oxohexanoyl-CoA <=> Butanoyl-CoA + Acetyl-CoA. Acetyl-CoA + Butanoyl-CoA <=> CoA + 3-Oxohexanoyl-CoA (R01177, EC 2.3.1.16, 2.3.1.9). Catalysed by acetyl-CoA C-acetyltransferase: AO498_10185; acetyl-CoA acyltransferase: AO498_02775.
25. Butanoyl-CoA <=> Crotonoyl-CoA. Butanoyl-CoA + FAD <=> FADH2 + Crotonoyl-CoA (R01175, EC 1.3.8.7). Catalysed by acyl-CoA dehydrogenase: AO498_10595.
26. Crotonoyl-CoA <=> (S)-3-Hydroxybutanoyl-CoA. Reaction R03026. No gene is listed for this step.
27. (S)-3-Hydroxybutanoyl-CoA <=> Acetoacetyl-CoA. (S)-3-Hydroxybutanoyl-CoA + NAD+ <=> Acetoacetyl-CoA + NADH + H+ (R01975, EC 1.1.1.35). Catalysed by 3-hydroxyacyl-CoA dehydrogenase: AO498_02770.
28. Acetoacetyl-CoA <=> Acetyl-CoA. 2 Acetyl-CoA <=> CoA + Acetoacetyl-CoA (R00238, EC 2.3.1.16, 2.3.1.9). Catalysed by acetyl-CoA C-acetyltransferase: AO498_10185; acetyl-CoA acyltransferase: AO498_02775.

[Further reactions]
  Hexadecanoic acid => Palmitoyl-CoA. ATP + Hexadecanoic acid + CoA <=> AMP + Palmitoyl-CoA + Diphosphate (R01280, EC 6.2.1.3). Catalysed by long-chain-fatty-acid---CoA ligase: AO498_02760, AO498_09645.
  Hexadecanoyl-[acp] => 3-Oxostearoyl-[acp]. Hexadecanoyl-[acp] + Malonyl-[acyl-carrier protein] <=> 3-Oxostearoyl-[acp] + Acyl-carrier protein + CO2 (R07762, EC 2.3.1.179). Catalysed by 3-oxoacyl-[acyl-carrier-protein] synthase II: AO498_13205.
  3-Oxostearoyl-[acp] => (3R)-3-Hydroxyoctadecanoyl-[acyl-carrier protein]. 3-Oxostearoyl-[acp] + NADPH + H+ <=> (3R)-3-Hydroxyoctadecanoyl-[acyl-carrier protein] + NADP+ (R07763, EC 1.1.1.100). Catalysed by 3-oxoacyl-[acyl-carrier protein] reductase: AO498_02705, AO498_16415.
  (2E)-Octadecenoyl-[acp] => Octadecanoyl-[acyl-carrier protein]. (2E)-Octadecenoyl-[acp] + NADH + H+ <=> Octadecanoyl-[acyl-carrier protein] + NAD+ (R07765, EC 1.3.1.9). Catalysed by enoyl-[acyl-carrier protein] reductase I: AO498_05780.
  Links Octadecanoyl-[acyl-carrier protein] and Oleoyl-[acyl-carrier protein]. Octadecanoyl-[acyl-carrier protein] + 2 Reduced ferredoxin + Oxygen + 2 H+ <=> Oleoyl-[acyl-carrier protein] + 2 Oxidized ferredoxin + 2 H2O (R03370, EC 1.14.19.2). Catalysed by acyl-[acyl-carrier protein] desaturase: AO498_05390.
  Links Stearoyl-CoA and Oleoyl-CoA. Stearoyl-CoA + 2 Ferrocytochrome b5 + Oxygen + 2 H+ <=> Oleoyl-CoA + 2 Ferricytochrome b5 + 2 H2O (R02222, EC 1.14.19.1). Catalysed by stearoyl-CoA desaturase (Delta-9 desaturase): AO498_10655.
  Malonate => Malonyl-CoA. ATP + Malonate + CoA <=> AMP + Diphosphate + Malonyl-CoA (R12300, EC 6.2.1.76, 6.2.1.-). Catalysed by malonyl-CoA/methylmalonyl-CoA synthetase: AO498_11530.

[Modules complete in this genome]
  beta-Oxidation, acyl-CoA synthesis (M00086)
  Fatty acid biosynthesis, initiation (M00082)
  Fatty acid biosynthesis, elongation (M00083)
